One subsystem of Gut microbiome atlas model msp_0388, a genome-scale metabolic model of Faecalibacterium prausnitzii 3 (metagenomic species pangenome msp_0388): 15 reactions.
The model file names no subsystems; reactions are grouped by the subsystem or pathway that their identifiers have in BiGG, VMH, KEGG or MetaCyc, so a group may be only a fragment of its pathway.

- H2O + CELB -> 2 beta-D-Glucose in the cytosol. beta-D-Glucoside glucohydrolase (EC 3.2.1.21), no gene assigned.
- H2O + CELB -> 2 D-Glucose in the cytosol. 1,4-beta-D-Glucan glucohydrolase (EC 3.2.1.74, 3.2.1.21), no gene assigned.
- Phosphate + H+ + CELB <-> D-Glucose + Glucose-1-phosphate in the cytosol. Cellobiose:orthophosphate alpha-D-glucosyltransferase (EC 2.4.1.20), no gene assigned.
- Maltose + Amylotriose <-> D-Glucose + Maltotetraose in the cytosol. Amylomaltase (maltotriose) (EC 2.4.1.25), no gene assigned.
- Maltose + Maltotetraose <-> D-Glucose + Maltopentaose in the cytosol. Amylomaltase (maltotetraose) (EC 2.4.1.25), no gene assigned.
- Maltose + Maltopentaose <-> D-Glucose + Maltohexaose in the cytosol. Amylomaltase (maltopentaose) (EC 2.4.1.25), no gene assigned.
- ATP + Glucose-1-phosphate <-> PPi + ADPglucose in the cytosol. ATP:alpha-D-glucose-1-phosphate adenyltransferase (EC 2.7.7.27), no gene assigned.
- Phosphate + H+ + Starch <-> Glucose-1-phosphate + Amylose in the cytosol. 1,4-alpha-D-Glucan:orthophosphate alpha-D-glucosyltransferase (EC 2.4.1.1), no gene assigned.
- H2O + Trehalose 6-phosphate -> D-Glucose + D-glucose-6-phosphate in the cytosol. alpha,alpha-Trehalose-6-phosphate phosphoglucohydrolase (EC 3.2.1.122, 3.2.1.93), no gene assigned.
- UDPglucuronate <-> UDPgalacturonate in the cytosol. UDPglucuronate 4-epimerase (EC 5.1.3.6), no gene assigned.
- beta-D-Glucose 1-phosphate <-> beta-D-Glucose 6-phosphate in the cytosol. beta-D-Glucose 1-phosphate 1,6-phosphomutase (EC 5.4.2.6), no gene assigned.
- H2O + Cyclomaltodextrin -> Maltodextrin in the cytosol. Cyclomaltodextrin dextrin-hydrolase (decyclizing) (EC 3.2.1.54), no gene assigned.
- H2O + D-Glucoside -> D-Glucose + ROH in the cytosol. D-Glucoside glucohydrolase (EC 3.2.1.21), no gene assigned.
- Starch -> 4 D-Glucose + Maltose in the cytosol. 1,4-alpha-D-Glucan maltohydrolase (EC 3.2.1.2), no gene assigned.
- H2O + Maltose -> 2 D-Glucose in the cytosol. alpha-D-Glucoside glucohydrolase (EC 3.2.1.20), no gene assigned.

Subsystem: Starch and sucrose metabolism